No description (dengxiao01/model_contorl): Threonine and Lysine Metabolism
Organism: Caulobacter vibrioides NA1000
3 reactions and 3 genes.
The model file names no subsystems; reactions are grouped by the subsystem or pathway that their identifiers have in BiGG, VMH, KEGG or MetaCyc, so a group may be only a fragment of its pathway.

- O-phospho-L-homoserine + H(+) + ADP <-> L-homoserine + ATP in the generic compartment 1. mnxr100737 (EC 2.7.1.39), encoded by thrB;CCNA_03475.
- meso-2,6-diaminoheptanedioate <-> (2S,6S)-2,6-diaminoheptanedioate in the generic compartment 1. mnxr97143 (EC 5.1.1.7), encoded by dapF;CCNA_03800.
- succinate + (2S,6S)-2,6-diaminoheptanedioate <-> N-succinyl-(2S,6S)-2,6-diaminoheptanedioate + H2O in the generic compartment 1. mnxr104300 (EC 3.5.1.18), encoded by dapE;CCNA_00277.

Genes: thrB;CCNA_03475, dapE;CCNA_00277, dapF;CCNA_03800